One subsystem of 190146.13 (emmamglass/ProbioticsAndWomensHealth), a genome-scale metabolic model of Actinotignum urinale: 3 reactions and 2 genes.
The model file names no subsystems; reactions are grouped by the subsystem or pathway that their identifiers have in BiGG, VMH, KEGG or MetaCyc, so a group may be only a fragment of its pathway.
Gene identifiers with a prefix, such as abae:CL176_09470, appear to be sequence matches in KEGG and can belong to other species.

1. (S,S)-Butane-2,3-diol:NAD+ oxidoreductase, EC 1.1.1.76
   (S,S)-2,3-Butanediol + NAD ⇌ NADH + H+ + ACTN  (cytosol)
   Genes: abae:CL176_09470

2. Acetoin:NAD+ oxidoreductase, EC 1.1.1.-, 1.1.1.304, 1.1.1.5
   ACTN + NAD ⇌ DTYL + NADH + H+  (cytosol)
   Genes: abae:CL176_09470

3. butanal dehydrogenase, EC 1.2.1.10, 1.2.1.57, 1.2.1.87
   Butanal + NAD + CoA ⇌ Butyryl-CoA + NADH + H+  (cytosol)
   Genes: asg:FB03_05125

Subsystem: Butanoate metabolism